One subsystem of filtered-Reactions.tbl (DriesClose/Validation-PaRMMoSaHN), a genome-scale metabolic model of an organism or community that the file does not name: 24 reactions and 1 gene.

1. 2,5-dioxopentanoate:NADP+ 5-oxidoreductase, EC 1.2.1.3, 1.1.1.70
   H2O + NADP + 2,5-Dioxopentanoate ⇌ 2 H+ + 2-Oxoglutarate + NADPH  (cytosol)
   Genes: HFBJIN_10130

2. Acetaldehyde:NAD+ oxidoreductase, EC 1.2.1.3, 1.1.1.70
   H2O + NAD + Acetaldehyde → 2 H+ + NADH + Acetate  (cytosol)
   Genes: HFBJIN_10130

3. 3-aminopropanal:NAD+ oxidoreductase, EC 1.2.1.3, 1.1.1.70
   2 H+ + NADH + beta-Alanine ⇌ H2O + NAD + 3-Aminopropanal  (cytosol)
   Genes: HFBJIN_10130

4. D-Glyceraldehyde:NAD+ oxidoreductase, EC 1.2.1.3, 1.1.1.70
   H2O + NAD + D-Glyceraldehyde → 2 H+ + NADH + Glycerate  (cytosol)
   Genes: HFBJIN_10130

5. 4-Aminobutyraldehyde:NAD+ oxidoreductase, EC 1.2.1.3, 1.1.1.70
   H2O + NADP + 4-Aminobutanal → 2 H+ + NADPH + GABA  (cytosol)
   Genes: HFBJIN_10130

6. 4-aminobutanal:NAD+ 1-oxidoreductase, EC 1.2.1.3, 1.1.1.70
   H2O + NAD + 4-Aminobutanal → 2 H+ + NADH + GABA  (cytosol)
   Genes: HFBJIN_10130

7. Indole-3-acetaldehyde:NAD+ oxidoreductase, EC 1.2.1.3, 1.1.1.70
   H2O + NAD + Indoleacetaldehyde ⇌ 2 H+ + NADH + Indoleacetate  (cytosol)
   Genes: HFBJIN_10130

8. 2-Propyn-1-al:NAD+ oxidoreductase, EC 1.2.1.3, 1.1.1.70
   H2O + NAD + 2-Propyn-1-al ⇌ 2 H+ + NADH + Propynoate  (cytosol)
   Genes: HFBJIN_10130

9. D-Glucuronolactone:NAD+ oxidoreductase, EC 1.2.1.3, 1.1.1.70
   2 H2O + NAD + Glucurone → 3 H+ + NADH + D-Glucarate  (cytosol)
   Genes: HFBJIN_10130

10. 4-Trimethylammoniobutanal:NAD+ 1-oxidoreductase, EC 1.2.1.3, 1.1.1.70
   H2O + NAD + 4-Trimethylammoniobutanal ⇌ 2 H+ + NADH + gamma-butyrobetaine  (cytosol)
   Genes: HFBJIN_10130

11. 3,4-Dihydroxyphenylacetaldehyde:NAD+ oxidoreductase, EC 1.2.1.3, 1.1.1.70
   H2O + NAD + Protocatechuatealdehyde ⇌ 2 H+ + NADH + Homoprotocatechuate  (cytosol)
   Genes: HFBJIN_10130

12. (S)-Methylmalonate semialdehyde:NAD+ oxidoreductase, EC 1.2.1.3, 1.1.1.70
   H2O + NAD + 3-Oxo-2-methylpropanoate ⇌ 2 H+ + NADH + Methylmalonate  (cytosol)
   Genes: HFBJIN_10130

13. Imidazole acetaldehyde:NAD+ oxidoreductase, EC 1.2.1.3, 1.1.1.70
   H2O + NAD + Imidazole acetaldehyde ⇌ 2 H+ + NADH + 4-Imidazoleacetate  (cytosol)
   Genes: HFBJIN_10130

14. 3alpha,7alpha-Dihydroxy-5beta-cholestan-26-al:NAD+ oxidoreductase, EC 1.2.1.3, 1.1.1.70
   H2O + NAD + 3alpha,7alpha-Dihydroxy-5beta-cholestan-26-al ⇌ 2 H+ + NADH + 3alpha,7alpha-Dihydroxy-5beta-cholestanate  (cytosol)
   Genes: HFBJIN_10130

15. 3,4-Dihydroxymandelaldehyde:NAD+ oxidoreductase, EC 1.2.1.3, 1.1.1.70
   H2O + NAD + 3,4-Dihydroxymandelaldehyde ⇌ 2 H+ + NADH + Dihydroxymandelic acid  (cytosol)
   Genes: HFBJIN_10130

16. 3-Methoxy-4-hydroxyphenylglycolaldehyde:NAD+ oxidoreductase, EC 1.2.1.3, 1.1.1.70
   H2O + NAD + 3-Methoxy-4-hydroxyphenylglycolaldehyde ⇌ 2 H+ + NADH + Vanillylmandelic acid  (cytosol)
   Genes: HFBJIN_10130

17. 5-Hydroxyindoleacetaldehyde:NAD+ oxidoreductase, EC 1.2.1.3, 1.1.1.70
   H2O + NAD + 5-Hydroxyindoleacetaldehyde ⇌ 2 H+ + NADH + 5-Hydroxyindoleacetate  (cytosol)
   Genes: HFBJIN_10130

18. N4-Acetylaminobutanal:NAD+ oxidoreductase, EC 1.2.1.3, 1.1.1.70
   H2O + NAD + N4-Acetylaminobutanal ⇌ 2 H+ + NADH + 4-Acetamidobutanoate  (cytosol)
   Genes: HFBJIN_10130

19. Chloroacetaldehyde:NAD+ oxidoreductase, EC 1.2.1.3, 1.1.1.70
   H2O + NAD + 2-Chloroethanal ⇌ 2 H+ + NADH + Chloroacetic acid  (cytosol)
   Genes: HFBJIN_10130

20. Aldehyde:NAD+ oxidoreductase, EC 1.2.1.3, 1.1.1.70
   H2O + NAD + Perillaldehyde ⇌ 2 H+ + NADH + Perillic acid  (cytosol)
   Genes: HFBJIN_10130

21. 1-octanal dehydrogenase (NAD+), EC 1.2.1.3, 1.1.1.70
   H2O + NAD + octanal ⇌ 2 H+ + NADH + octanoate  (cytosol)
   Genes: HFBJIN_10130

22. aldehyde dehydrogenase, putative / antiquitin, putative, EC 1.2.1.3, 1.1.1.70
   H2O + NADP + Acetaldehyde → 2 H+ + NADPH + Acetate  (cytosol)
   Genes: HFBJIN_10130

23. 3-Butyn-1-al:NAD+ oxidoreductase, EC 1.2.1.3, 1.1.1.70
   H2O + NAD + 3-Butyn-1-al ⇌ 2 H+ + NADH + 3-Butynoate  (cytosol)
   Genes: HFBJIN_10130

24. ALDEHYDE DEHYDROGENASE, EC 1.2.1.3, 1.1.1.70
   H2O + NAD + 2-Oxopropanal → 2 H+ + Pyruvate + NADH  (cytosol)
   Genes: HFBJIN_10130

Subsystem: dopamine degradation